EMBL GEMs Rickettsia tamurae, a genome-scale metabolic model of Rickettsia tamurae: subsystems with one or two reactions
The model file names no subsystems; reactions are grouped by the subsystem or pathway that their identifiers have in BiGG, VMH, KEGG or MetaCyc, so a group may be only a fragment of its pathway.

Aromatic Compounds Degradation, B Ketoadipate pathway
- Succinyl-CoA + 3-Oxoadipate => 3-Oxoadipyl-CoA + Succinate in the cytosol. 3-oxoadipate CoA-transferase (EC 2.8.3.6), no gene assigned.

Benzoate degradation
- CoA + 3-Oxoadipyl-CoA => Acetyl-CoA + Succinyl-CoA in the cytosol. 3-oxoadipyl-CoA thiolase (EC 2.3.1.174), encoded by WP_032138980.1.

Aminosugars metabolism
- N-Acetyl-D-glucosamine 6-phosphate <=> N-Acetyl-D-glucosamine 1-phosphate in the cytosol. Phosphoacetylglucosamine mutase (EC 5.4.2.3), no gene assigned.

Vitamins & Cofactor Biosynthesis
- Acyl carrier protein + H2O => Apoprotein + H+ + Pantetheine 4'-phosphate in the cytosol. [acyl-carrier-protein] phosphodiesterase (EC 3.1.4.14), no gene assigned.

Nucleotides and nucleic acids
- ATP + Deoxycytidine => ADP + DCMP + H+ in the cytosol. Deoxycytidine kinase (EC 2.7.1.145, 2.7.1.213, 2.7.1.74), no gene assigned.

Nucleotide Metabolism
- AMP + Inorganic triphosphate <=> ADP + Diphosphate in the cytosol. Adenylate kinase (Inorganic triphosphate) (EC 2.7.4.3), encoded by WP_032138891.1.
- ATP + Ammonium + UTP => ADP + CTP + 2 H+ + Phosphate in the cytosol. CTP synthase  NH3 (EC 6.3.4.2), encoded by WP_032139618.1.

Nucleotides
- DAMP + DATP <=> 2 DADP in the cytosol. Adenylate kinase (d form), encoded by WP_032138891.1.

TCA cycle
- NAD+ + Dihydrolipoamide => H+ + NADH + Lipoamide in the cytosol. Pyruvate dehydrogenase (dihydrolipoamide dehydrogenase) reversible (EC 1.8.1.4), no gene assigned.
- 2-Oxoglutarate + H+ + Lipoamide <=> CO2 + S Succinyldihydrolipoamide in the cytosol. Oxoglutarate dehydrogenase (lipoamide) (EC 1.2.4.2), encoded by WP_032139398.1.

Alanine and Aspartate Metabolism
- L-Alanine <=> D-Alanine in the cytosol. Alanine racemase (EC 5.1.1.1), encoded by WP_032139306.1.
- 2-Oxoglutarate + L-Aspartate <=> L-Glutamate + Oxaloacetate in the cytosol. Aspartate transaminase (EC 2.6.1.1), encoded by WP_032139303.1.

Stickland Reaction
- 2-Oxoglutarate + D-Alanine <=> D-Glutamate + Pyruvate in the cytosol. D-alanine transaminase (EC 2.6.1.21), no gene assigned.

ATP-driven transport
- ATP [cytosol] + H2O [cytosol] + L-Arginine [extracellular space] => ADP [cytosol] + L-Arginine [cytosol] + H+ [cytosol] + Phosphate [cytosol]. L-arginine transport via ABC system (EC 3.6.3.21), encoded by WP_008579660.1 and WP_011271441.1 and WP_032139173.1.

Aromatic Compound degradation
- CoA + 4 H+ + O-Succinylbenzoyl-CoA <=> Succinyl-CoA + Benzoyl-CoA in the cytosol. Benzoylsuccinyl-CoA thiolase, no gene assigned.
- 4 H+ + Succinyl-CoA + Benzoate <=> Succinate + Benzoyl-CoA in the cytosol. Succinyl:benzoate CoA transferase, no gene assigned.

Secondary transporters
- H+ [extracellular space] + Chorismate [extracellular space] <=> Chorismate [cytosol] + H+ [cytosol]. Chorismate transport inout via proton symport, no gene assigned.

Vitamins and Cofactor Biosynthesis
- 2 S-Adenosyl-L-methionine + Coproporphyrinogen III + 2 NADPH + 2 Ferredoxin (oxidized form 4:2) => 2 CO2 + 2 5'-Deoxyadenosine + 2 H+ + 2 L-Methionine + 2 NADP+ + Protoporphyrinogen IX + 2 Ferredoxin (reduced form 4:2) in the cytosol. Oxygen Independent coproporphyrinogen-III oxidase, encoded by WP_051965319.1.
- FADH2 + H+ + 5,10-Methylenetetrahydrofolate => 5-Methyltetrahydrofolate + FAD in the cytosol. 5,10-methylenetetrahydrofolate reductase (FADH2) (EC 1.7.99.5), no gene assigned.

Purine and Pyrimidine Biosynthesis
- ATP + L-Glutamine + H2O + UTP => ADP + CTP + L-Glutamate + 2 H+ + Phosphate in the cytosol. CTP synthase (glutamine) (EC 6.3.4.2), encoded by WP_032139618.1.
- DATP + GMP <=> DADP + GDP in the cytosol. Guanylate kinase  GMPdATP (EC 2.7.4.8), encoded by WP_032139008.1.

Glycine, serine and threonine metabolism
- Hydrogen sulfide + L-Serine => L-Cysteine + H2O in the cytosol. L-cysteine (EC 4.2.1.22), no gene assigned.

Pyrimidine metabolism
- CTP + H+ + H2O => Ammonium + UTP in the cytosol. DCTP deaminase (EC 3.5.4.13), encoded by WP_010420471.1.
- DUMP + H+ + 5,10-Methylenetetrahydrofolate + NADPH => DTMP + NADP+ + 5,6,7,8-Tetrahydrofolate in the cytosol. Thymidylate synthase (FAD dependent) (EC 2.1.1.148), encoded by WP_032139536.1.

Purine metabolism
- ATP + Deoxyguanosine => ADP + DGMP + H+ in the cytosol. Deoxyguanosine kinase (EC 2.7.1.113, 2.7.1.145, 2.7.1.74), no gene assigned.

Fatty acid activation
- ATP + CoA + Octadecanoate (n-C18:0) => AMP + Diphosphate + Stearoyl-CoA (n-C18:0CoA) in the cytosol. Fatty acid  CoA ligase  octadecanoate (EC 6.2.1.3), no gene assigned.
- ATP + CoA + Octadecenoate (n-C18:1) => AMP + Octadecenoyl-CoA (n-C18:1CoA) + Diphosphate in the cytosol. Fatty acid  CoA ligase  octadecenoate, no gene assigned.

Energy Metabolism
- FADH2 + Menaquinone 8 => FAD + Menaquinol 8 in the cytosol. Menaquinone:FAD oxidoreductase, no gene assigned.
- FADH2 + 2 NAD+ + Ferredoxin (reduced form 4:2) <=> FAD + 2 NADH + Ferredoxin (oxidized form 4:2) in the cytosol. NAD:FAD oxidoreductase, no gene assigned.

Fatty acid synthesis
- 3 H+ + Malonyl-[acyl-carrier protein] + 2 NADPH + Octadecanoyl-ACP (n-C18:0ACP) => Acyl carrier protein + CO2 + H2O + 2 NADP+ + Eicosanoyl-ACP (n-C20:0) in the cytosol. Fatty acid biosynthesis (n-C20:0), no gene assigned.

Glycine and Serine Metabolism
- L-Serine + 5,6,7,8-Tetrahydrofolate <=> Glycine + H2O + 5,10-Methylenetetrahydrofolate in the cytosol. Glycine hydroxymethyltransferase, reversible (EC 2.1.2.1), encoded by WP_032138986.1.
- Acetyl-CoA + Glycine <=> L-2-Amino-3-oxobutanoate + CoA in the cytosol. Glycine C-acetyltransferase (EC 2.3.1.37), no gene assigned.

Galactose metabolism
- H2O + Tryptophanyl-beta-D-glucuronide => D-Glucuronate + H+ + L-Tryptophan in the cytosol. Beta-glucuronidase (tryptophanyl), no gene assigned.
- L-Tryptophan + UDP-D-glucuronate <=> UDP + Tryptophanyl-beta-D-glucuronide in the cytosol. Glucuronosyltransferase (tryptophanyl), no gene assigned.

Glutamate metabolism
- ATP + L-Glutamate + Ammonium => ADP + L-Glutamine + H+ + Phosphate in the cytosol. Glutamine synthetase (EC 6.3.1.2), encoded by WP_023508179.1.
- L-Glutamate + H2O + NAD+ => 2-Oxoglutarate + H+ + NADH + Ammonium in the cytosol. Glutamate dehydrogenase  NAD (EC 1.4.1.4), encoded by WP_032138998.1.

Butanoate metabolism
- CO2 + H2O <=> H+ + Bicarbonate in the cytosol. HCO3 equilibration reaction (EC 4.2.1.1), spontaneous (no gene).

Citrate cycle (TCA cycle)
- Isocitrate + NAD+ <=> 2-Oxoglutarate + CO2 + NADH in the cytosol. Isocitrate dehydrogenase (NAD) (EC 1.1.1.41), encoded by WP_032139473.1.

Channel-type facilitator
- Potassium [cytosol] + H+ [extracellular space] => H+ [cytosol] + Potassium [extracellular space]. Potassium transport out via proton antiport, encoded by WP_032139475.1 or WP_032139516.1.

Carbohydrates and related molecules
- 2-Methylcitrate <=> Methylisocitrate in the cytosol. Methyl cis aconitase, no gene assigned.

Anaplerotic Reactions
- L-Malate + NADP+ => CO2 + NADPH + Pyruvate in the cytosol. Malic enzyme (NADP) (EC 1.1.1.40), encoded by WP_032139613.1.
- H2O + Diphosphate => H+ + 2 Phosphate in the cytosol. Inorganic diphosphatase (EC 3.6.1.1), encoded by WP_032138838.1.

Terpenoid backbone biosynthesis
- 2-C-methyl-D-erythritol 2,4-cyclodiphosphate + NADPH => 1-hydroxy-2-methyl-2-(E)-butenyl 4-diphosphate + H2O + NADP+ in the cytosol. 2C-methyl-D-erythritol 2,4 cyclodiphosphate dehydratase, no gene assigned.

Other
- H+ + Ammonia <=> Ammonium in the cytosol. Ammomnium proton dissociation, spontaneous (no gene).

Biomass and maintenance functions
- ATP + H2O => ADP + H+ + Phosphate in the cytosol. Nucleoside-triphosphatase (ATP) (EC 3.6.4.9), encoded by WP_032139259.1 or WP_032139380.1.
- ATP + H2O => ADP + H+ + Phosphate in the cytosol. ATP maintenance requirement (EC 3.6.1.15, 3.6.1.3, 3.6.1.5), spontaneous (no gene).

Nitrite metabolism
- Nitrate + Reduced thioredoxin => H2O + Nitrite + Oxidized thioredoxin in the cytosol. NTRARz, encoded by WP_032139581.1.

Central Metabolism
- Acetoacetate + Succinyl-CoA => Acetoacetyl-CoA + Succinate in the cytosol. 3-oxoacid CoA-transferase (Succinyl-CoA: acetoacetate) (EC 2.8.3.5), encoded by WP_032138842.1 or (WP_032138842.1 and WP_032138843.1).
- ATP + Phosphate + Pyruvate => AMP + H+ + Phosphoenolpyruvate + Diphosphate in the cytosol. Pyruvate,phosphate dikinase. (EC 2.7.9.1), encoded by WP_032138629.1.

Pyruvate metabolism
- CoA + Pyruvate => Acetyl-CoA + Formate in the cytosol. Pyruvate formate lyase (EC 2.3.1.54), no gene assigned.

Amino Acid Metabolism
- Glyceraldehyde 3-phosphate + L-Glutamine + Alpha-D-Ribose 5-phosphate => L-Glutamate + H+ + 3 H2O + Phosphate + Pyridoxal 5'-phosphate in the cytosol. Pyridoxal-5-phosphate synthase, no gene assigned.

Propanoate metabolism
- ATP + Bicarbonate + Propanoyl-CoA => ADP + H+ + (S)-Methylmalonyl-CoA + Phosphate in the cytosol. Propionyl-CoA carboxylase (EC 6.4.1.3), encoded by WP_032138868.1.

Pentose and glucuronate interconversions
- ATP + D-Ribulose => ADP + H+ + D-Ribulose 5-phosphate in the cytosol. RBK Dr (EC 2.7.1.16, 2.7.1.47), no gene assigned.

Pentose phosphate pathway
- Alpha-D-Ribose 5-phosphate <=> D-Ribulose 5-phosphate in the cytosol. Ribose-5-phosphate isomerase (EC 5.3.1.6), encoded by WP_023507749.1.
- D-Ribulose 5-phosphate <=> D-Xylulose 5-phosphate in the cytosol. Ribulose 5-phosphate 3-epimerase (EC 5.1.3.1), no gene assigned.

Arginine and proline metabolism
- H2O + NADP+ + Succinic semialdehyde => 2 H+ + NADPH + Succinate in the cytosol. Succinate-semialdehyde dehydrogenase (NADP) (EC 1.2.1.79), encoded by WP_037202824.1.

Oxidoreduction of electron transfer metabolites
- H+ + NADPH + Succinyl-CoA <=> CoA + NADP+ + Succinic semialdehyde in the cytosol. Succinyl-coA reductase (NADPH) (EC 1.2.1.76), no gene assigned.

Sulfur metabolism
- 3 Menaquinol 8 [cytosol] + 2 H+ [periplasm] + Sulfite [periplasm] => 3 Menaquinone 8 [cytosol] + 3 H2O [periplasm] + Hydrogen sulfide [periplasm]. Sulfite reductase (menaquinol) periplasmic, no gene assigned.

Cofactor and Prosthetic Group Metabolism
- Hydrogen peroxide + Reduced thioredoxin => 2 H2O + Oxidized thioredoxin in the cytosol. Hydrogen peroxide reductase (thioredoxin) (EC 1.11.1.16), encoded by WP_008579244.1 and WP_032139203.1.

Glycine, serine, alanine, and threonine metabolism
- L-Allo-threonine => Acetaldehyde + Glycine in the cytosol. L-allo-Threonine Aldolase (EC 4.1.2.5), encoded by WP_032138986.1.
- L-Threonine => Acetaldehyde + Glycine in the cytosol. Threonine aldolase (EC 4.1.2.5), encoded by WP_032138986.1.

Aminosugar metabolism
- H2O + UDP-N-acetyl-D-glucosamine => N-Acetyl-D-mannosamine + H+ + UDP in the cytosol. UDP-N-acetyl-D-glucosamine 2-epimerase (Hydrolysis) (EC 5.1.3.7), encoded by WP_032139569.1.